glyoxylate cycle in an organism or community that the file does not name
Subsystem of protein (wtscott31/megasphaera-mjr8396c-gem), a genome-scale metabolic model of an organism or community that the file does not name. It holds 8 reactions and 2 genes.

reaction | equation | compartment | EC | gene rule | PMID
acetyl-CoA:oxaloacetate C-acetyltransferase (thioester-hydrolysing) | H2O + Acetyl-CoA + Oxaloacetate -> H+ + CoA + Citrate | cytosol | 2.3.3.3, 2.3.3.16, 2.3.3.1 | WP_011742919.1 | -
citrate hydroxymutase | Citrate <-> Isocitrate | cytosol | 4.2.1.3 | WP_038444653.1 | -
isocitrate hydro-lyase (cis-aconitate-forming) | Isocitrate <-> H2O + cis-Aconitate | cytosol | 4.2.1.3 | WP_038444653.1 | -
citrate hydro-lyase (cis-aconitate-forming) | Citrate <-> H2O + cis-Aconitate | cytosol | 4.2.1.3 | WP_038444653.1 | -
isocitrate hydro-lyase (cis-aconitate-forming) | D-threo-Isocitric acid <-> H2O + cis-Aconitate | cytosol | 4.2.1.3 | WP_038444653.1 | -
isocitrate hydro-lyase (cis-aconitate-forming) | D-erythro-Isocitric acid <-> H2O + cis-Aconitate | cytosol | 4.2.1.3 | WP_038444653.1 | -
citrate hydroxymutase | Citrate <-> D-threo-Isocitric acid | cytosol | 4.2.1.3 | WP_038444653.1 | -
citrate hydroxymutase | Citrate <-> D-erythro-Isocitric acid | cytosol | 4.2.1.3 | WP_038444653.1 | -

Genes: WP_011742919.1, WP_038444653.1